Path2Models BMID000000142649: Ubiquinone and other terpenoid-quinone biosynthesis
Organism: Enterococcus faecalis (strain ATCC 47077 / OG1RF)
8 reactions and 7 genes.
The model assigns no subsystems; reactions are grouped by the KEGG pathway of their KEGG reaction, so a group may be only a fragment of its pathway. Arrows are two-way because the pipeline did not curate directions.

- H2O + 1,4-dihydroxy-2-naphthoyl-CoA(4-) <-> H(+) + 4-(2'-carboxyphenyl)-4-oxobutyryl-CoA in the intracellular. 4-(2-carboxyphenyl)-4-oxobutanoyl-CoA dehydratase (cyclizing) (EC 4.1.3.36), encoded by OG1RF_10330.
- diphosphate(3-) + AMP + 4-(2'-carboxyphenyl)-4-oxobutyryl-CoA <-> CoA + 2-succinatobenzoate + ATP in the intracellular. O-Succinylbenzoate:CoA ligase (AMP-forming) (EC 6.2.1.26), encoded by OG1RF_10331.
- 2-succinatobenzoate + H2O <-> (1R,6R)-2-(3-carboxylatopropanoyl)-6-hydroxycyclohexa-2,4-diene-1-carboxylate in the intracellular. (1R,6R)-6-hydroxy-2-succinylcyclohexa-2,4-diene-1-carboxylate hydrolyase (2-succinylbenzoate-forming) (EC 4.2.1.113), encoded by OG1RF_10335.
- (1R,6R)-2-(3-carboxylatopropanoyl)-6-hydroxycyclohexa-2,4-diene-1-carboxylate + pyruvate <-> 2-succinyl-5-enolpyruvyl-6-hydroxy-3-cyclohexene-1-carboxylate in the intracellular. 2-succinyl-6-hydroxy-2,4-cyclohexadiene-1-carboxylate synthase (EC 4.2.99.20), encoded by OG1RF_10334.
- H(+) + 2-oxoglutarate + isochorismate(2-) <-> CO(2) + 2-succinyl-5-enolpyruvyl-6-hydroxy-3-cyclohexene-1-carboxylate in the intracellular. 2-succinyl-5-enolpyruvyl-6-hydroxy-3-cyclohexene-1-carboxylate synthase (EC 2.2.1.9), encoded by OG1RF_10333.
- 1,4-dihydroxy-2-naphthoate + all-trans-Octaprenyl diphosphate <-> diphosphate(3-) + CO(2) + 2-Demethylmenaquinone in the intracellular. all-trans-polyprenyl diphosphate:1,4-dihydroxy-2-naphthoate polyprenyltransferase (EC 2.5.1.74), encoded by OG1RF_11661.
- 1,4-dihydroxy-2-naphthoate + Phytyl diphosphate <-> diphosphate(3-) + CO(2) + demethylphylloquinone in the intracellular. R06858 (EC 2.5.1.-), encoded by OG1RF_11661.
- chorismate(2-) <-> isochorismate(2-) in the intracellular. chorismate hydroxymutase (EC 5.4.4.2, 5.4.99.6), encoded by OG1RF_10332.